AGORA2 Escherichia coli KD2, a genome-scale metabolic model of Escherichia coli KD2: subsystems with one or two reactions

- ATP + Dimethylallyl diphosphate + H+ <-> Isopentenyladenosine-5-triphosphate + Diphosphate in the cytosol. 2-Isopentenyl-diphosphate:ATP delta2-isopentenyltransferase, encoded by ECKD2_RS07580 or WP_000764731.1.
- ADP + Dimethylallyl diphosphate + H+ <-> Isopnetenyladenosine-5-diphosphate + Diphosphate in the cytosol. 2-Isopentenyl-diphosphate:ADP delta2-isopentenyltransferase, encoded by WP_000764731.1 or ECKD2_RS07580.
Subsystem: Zeatin biosynthesis

- (Hydroxymethylphenyl)succinyl-CoA + NAD+ <-> Benzoylsuccinyl-CoA + H+ + NADH in the cytosol. (3S)-3-Hydroxyacyl-CoA:NAD+ oxidoreductase, encoded by ECKD2_RS03430 or ECKD2_RS11685.
- 4-Methylmuconolactone <-> 3-Methylmuconolactone in the cytosol. 4-Carboxymethyl-4-methylbut-2-en-1,4-olide methylmutase, encoded by WP_001295318.1.
Subsystem: Toluene degradation

- 3-hydroxypropanoyl-CoA(4-) <-> H2O + acryloyl-CoA(4-) in the cytosol. 3-Hydroxypropionyl-CoA hydro-lyase, encoded by (ECKD2_RS03430 or ECKD2_RS11685) or (ECKD2_RS22470 or WP_001069467.1).
Subsystem: Carbon fixation pathways in prokaryotes

- 2-Aminobut-2-enoate + H2O <-> 2-Oxobutanoate + Ammonium in the cytosol. 2-Aminobut-2-enoate aminohydrolase (spontaneous), encoded by ECKD2_RS22805.
Subsystem: Glycine, serine and threonine metabolism

- Biuret + H2O <-> Allophanate + Ammonium in the cytosol. biuret amidohydrolase, encoded by ECKD2_RS11745 or WP_000114984.1.
- Biuret + H2O + H+ <-> CO2 + Ammonium + Urea in the cytosol. Biuret amidohydrolase, encoded by WP_000114984.1 or ECKD2_RS11745.
Subsystem: Atrazine degradation

- Benzamide [extracellular space] <-> Benzamide [periplasm]. Benzamide diffusion extracellular to periplasm, no gene assigned.
Subsystem: Transport, extracellular

- (3S)-Citryl-CoA <-> Acetyl-CoA + H+ + Oxaloacetate in the cytosol. (3S)-citryl-CoA oxaloacetate-lyase (acetyl-CoA-forming), encoded by WP_000313633.1 or ECKD2_RS14240.
Subsystem: C5-branched dibasic acid metabolism

- 2 Ferrocytochrome C + Hydrogen peroxide + 2 H+ -> 2 Ferricytochrome c + 2 H2O in the cytosol. Cytochrome c peroxidase (EC 1.11.1.5), encoded by WP_000784812.1.
- H2O + Diphosphate -> H+ + 2 phosphate in the cytosol. Inorganic Diphosphatase (EC 3.6.1.1), encoded by (ECKD2_RS09155 or WP_000055075.1) or WP_000917109.1.
Subsystem: Oxidative phosphorylation

- 25(S)-trihydroxycoprostanoyl-CoA + NAD+ <-> 3a,7a-Dihydroxy-5b-24-oxocholestanoyl-CoA + H+ + NADH in the cytosol. 3alpha,7alpha,24-trihydroxy-5beta-cholestanoyl-CoA oxidoreductase (NAD), encoded by ECKD2_RS11685 or ECKD2_RS03430.
- 11-deoxycorticosterone <-> 20-Hydroxy-3-oxopregn-4-en-21-al in the cytosol. 11-Deoxycorticosterone ketol-isomerase, encoded by WP_000724157.1 or ECKD2_RS05500.
Subsystem: Steroid metabolism

- H2O + Isochorismate -> 2,3-Dihydro-2,3-dihydroxybenzoate + Pyruvate in the cytosol. isochorismatase (EC 3.3.2.1), encoded by ECKD2_RS19255 or (ECKD2_RS11605 or WP_001007147.1).
- 2,3-Dihydro-2,3-dihydroxybenzoate + NAD+ <-> 2,3-Dihydroxybenzoate + H+ + NADH in the cytosol. 2,3-dihydro-2,3-dihydroxybenzoate dehydrogenase (EC 1.3.1.28), encoded by ECKD2_RS19250.
Subsystem: Biosynthesis of siderophore group nonribosomal peptides

- CDP-4-dehydro-3-6-dideoxy-D-glucose + H2O + NAD+ <-> CDP-4-dehydro-6-deoxy-D-glucose + H+ + NADH in the cytosol. CDP-4-dehydro-3,6-dideoxy-D-glucose:NAD+ 3-oxydoreductase, encoded by WP_000643335.1 or WP_000667014.1.
- CDP-4-dehydro-3-6-dideoxy-D-glucose + H2O + NADP+ <-> CDP-4-dehydro-6-deoxy-D-glucose + H+ + NADPH in the cytosol. CDP-4-dehydro-3,6-dideoxy-D-glucose:NADP+ 3-oxydoreductase, encoded by WP_000667014.1 or WP_000643335.1.
Subsystem: Polyketide sugar unit biosynthesis

- 2,3-Dimethylmalate <-> Propionate + Pyruvate in the cytosol. 2,3-Dimethylmalate pyruvate-lyase, encoded by WP_000639989.1.
- Methylitaconate <-> 2,3-Dimethylmaleate in the cytosol. Methylitaconate delta2-delta3-isomerase, encoded by WP_000715213.1.
Subsystem: Nicotine degradation

- 2-Oxoglutarate + Gibberellin A9 + O2 <-> CO2 + Gibberellin A4 + Succinate in the cytosol. (Gibberellin-9),2-oxoglutarate:oxygen oxidoreductase (3beta-hydroxylating), encoded by WP_000004027.1.
- 2-Oxoglutarate + Gibberellin 20 + O2 -> CO2 + Gibberellin 1 + Succinate in the cytosol. (Gibberellin-20),2-oxoglutarate:oxygen oxidoreductase (3beta-hydroxylating), encoded by WP_000004027.1.
Subsystem: Diterpenoid biosynthesis

- H2O + Lactulose -> D-Fructose + D-Galactose in the cytosol. B-galactosidase (Lactulose), encoded by 752784.3.654_12.peg.
Subsystem: Heparan sulfate degradation

- L-Glutamyl-tRNA(Glu) + H+ + NADPH -> L-Glutamate 1-semialdehyde + NADP+ + tRNA (Glu) in the cytosol. glutamyl-tRNA reductase (EC 1.2.1.70), encoded by ECKD2_RS13710 or WP_000294863.1 or ECKD2_RS13705 or WP_000173195.1.
- ATP + L-glutamate + tRNA (Glu) -> AMP + L-Glutamyl-tRNA(Glu) + Diphosphate in the cytosol. Glutamyl-tRNA synthetase (EC 6.1.1.17), encoded by ECKD2_RS03655.
Subsystem: tRNA Charging

- gibberellin A1(1-) + H2O -> GA2 + D-Galactose in the cytosol. Beta-Galactosidase (EC 3.2.1.23), encoded by ECKD2_RS20110.
Subsystem: Glycosphingolipid metabolism

- 5(S)-HPETE(1-) + 2 Reduced glutathione -> 5(S)-HETE + Oxidized glutathione + H2O in the cytosol. Glutathione Peroxidase (EC 1.11.1.9), encoded by ECKD2_RS00820 or WP_001154187.1.
Subsystem: Arachidonic acid metabolism

- 3a,7a-Dihydroxy-5b-24-oxocholestanoyl-CoA + CoA -> chenodeoxycholoyl coenzyme a + Propanoyl-CoA in the cytosol. Propanoyl Coenzyme A C-Acyltransferase cytosolic, encoded by WP_001445686.1 or ECKD2_RS20100.
- NAD+ + 5beta-cholestane-3alpha,7alpha,26-triol <-> H+ + NADH + 3alpha,7alpha-dihydroxy-5beta-cholestan-26-al in the cytosol. Alcohol Dehydrogenase Bile Acid Biosynthesis, encoded by ECKD2_RS13565 or ECKD2_RS18485 or WP_001445808.1 or WP_000737339.1 or ECKD2_RS17900 or ECKD2_RS18860 or ECKD2_RS20025 or WP_001058802.1 or WP_032157698.1 or WP_000234745.1 or ECKD2_RS09350 or WP_000645196.1.
Subsystem: Bile acid synthesis

- Protein serine <-> [Protein]-D-serine in the cytosol. [Protein]-L-serine epimerase, encoded by WP_001445912.1 or ECKD2_RS00315.
- ATP + Protein histidine -> ADP + H+ + Protein N-pros-phosphohistidine in the cytosol. ATP:protein-L-histidine N(pi)-phosphotransferase, encoded by ECKD2_RS03215 or WP_000095707.1 or ECKD2_RS07290.
Subsystem: Histone phosphorylation

- cis-2-Methyl-5-isopropylhexa-2,5-dienal + H2O + NAD+ <-> cis-2-Methyl-5-isopropylhexa-2,5-dienoic acid + 2 H+ + NADH in the cytosol. cis-2-Methyl-5-isopropylhexa-2,5-dienal dehydrogenase, encoded by WP_000799956.1 or WP_001289165.1 or ECKD2_RS12415.
- H2O + NAD+ + trans-2-Methyl-5-isopropylhexa-2,5-dienal <-> 2 H+ + NADH + trans-2-Methyl-5-isopropylhexa-2,5-dienoic acid in the cytosol. trans-2-Methyl-5-isopropylhexa-2,5-dienal dehydrogenase, encoded by WP_000799956.1 or WP_001289165.1 or ECKD2_RS12415.
Subsystem: Limonene and pinene degradation

- 2-Methylnaphthalene + Fumarate -> Naphthyl-2-methyl-succinic acid in the cytosol. Spore photoproduct lyase (EC 4.1.99.-), encoded by WP_001076993.1.
- Naphthyl-2-methyl-succinic acid + Succinyl-CoA <-> Naphthyl-2-methyl-succinyl-CoA + Succinate in the cytosol. Acetyl-CoA:acetoacetyl-CoA transferase, alpha subunit (EC 2.8.3.8) (EC 2.8.3.-), encoded by (ECKD2_RS00905 or ECKD2_RS02840) and (ECKD2_RS00905 or ECKD2_RS02835).
Subsystem: Naphthalene degradation

- Ornithine <-> D-ornithinium(1+) in the cytosol. Ornithine racemase, encoded by ECKD2_RS11685 or ECKD2_RS03430.
Subsystem: D-Arginine and D-ornithine metabolism

- (Z)-Phenylacetaldehyde oxime <-> Benzyl cyanide + H2O in the cytosol. (Z)-phenylacetaldehyde-oxime hydro-lyase, encoded by ECKD2_RS08295 or WP_000197832.1 or ECKD2_RS13855.
Subsystem: Cyanoamino acid metabolism

- H2O + pantetheine -> cysteaminium + (R)-Pantothenate in the cytosol. (R)-Pantetheine Amidohydrolase (EC 3.5.1.92), encoded by WP_000368515.1 or ECKD2_RS21915.
- N-[(R)-pantothenoyl]-L-cysteinate + ATP <-> N-((R)-4-Phosphopantothenoyl)-L-cysteine + ADP + H+ in the cytosol. ATP:Pantothenate 4-Phosphotransferase (EC 2.7.1.33), encoded by ECKD2_RS11055.
Subsystem: CoA catabolism

- ATP + Lipoate <-> lipoyl-AMP(1-) + Diphosphate in the cytosol. RE1944 (EC 2.3.1.65), encoded by ECKD2_RS09950 or ECKD2_RS09955.
Subsystem: Lipoate metabolism

- 1,2-Dehydroreticulinium + NADPH <-> NADP+ + (R)-Reticuline in the cytosol. (R)-reticuline:NADP+ oxidoreductase, encoded by ECKD2_RS16915.
- S-Adenosyl-L-methionine + Phospholipid olefinic fatty acid <-> S-Adenosyl-L-homocysteine + H+ + Phospholipid methylene fatty acid in the cytosol. S-Adenosyl-L-methionine:unsaturated-phospholipid methyltransferase, encoded by ECKD2_RS11630.
Subsystem: Isoquinoline alkaloid biosynthesis

- H2O + Sedoheptulose 1,7-bisphosphate -> phosphate + Sedoheptulose 7-phosphate in the cytosol. Sedoheptulose 1,7-bisphosphate 1-phosphohydrolase, encoded by ECKD2_RS01870.
Subsystem: Carbon fixation in photosynthetic organisms

- H2O + Se-Adenosylselenohomocysteine -> Adenosine + Selenohomocysteine in the cytosol. Se-Adenosylselenohomocysteine Hydrolase (EC 3.3.1.1), encoded by ECKD2_RS11605 or WP_001007147.1.
- ATP + H2O + Selenide -> AMP + phosphate + Selenophosphate in the cytosol. Selenophosphate Synthase (EC 2.7.9.3), encoded by ECKD2_RS22010 or (WP_000371928.1 or WP_001328828.1).
Subsystem: Selenoamino acid metabolism